1163740.3 (emmamglass/PATHGENN): D-Glutamine and D-glutamate metabolism
Organism: Helicobacter pylori Shi112
3 reactions and 3 genes.
The model file names no subsystems; reactions are grouped by the subsystem or pathway that their identifiers have in BiGG, VMH, KEGG or MetaCyc, so a group may be only a fragment of its pathway.
Identifiers like hhp:HPSH112_03900 are KEGG genes, often of other species, which seem to stand in for this genome's matching genes.

1. UDP-N-acetylmuramate:L-alanine ligase (ADP-forming), EC 6.3.2.8
   ATP + L-Alanine + UDP-MurNAc → ADP + Phosphate + H+ + UDP-N-acetylmuramoyl-L-alanine  (cytosol)
   Genes: hhp:HPSH112_03900

2. UDP-N-acetylmuramoyl-L-alanine:D-glutamate ligase(ADP-forming), EC 6.3.2.9
   UDP-N-acetylmuramoyl-L-alanine + D-Glutamate + ATP → UDP-N-acetylmuramoyl-L-alanyl-D-glutamate + ADP + Phosphate + H+  (cytosol)
   Genes: hhp:HPSH112_04575

3. Glutamate Racemase, EC 5.1.1.3
   L-Glutamate ⇌ D-Glutamate  (cytosol)
   Genes: hhp:HPSH112_04275

Genes: hhp:HPSH112_04575, hhp:HPSH112_03900, hhp:HPSH112_04275